One subsystem of NT5024 (franciscozorrilla/melanie_screen_GEMs), a genome-scale metabolic model of an organism or community that the file does not name: 5 reactions and 5 genes.
The model file names no subsystems; reactions are grouped by the subsystem or pathway that their identifiers have in BiGG, VMH, KEGG or MetaCyc, so a group may be only a fragment of its pathway.

- ATP + L-Glutamate + Ammonium -> ADP + L-Glutamine + H+ + Phosphate in the cytosol. Glutamine synthetase (EC 6.3.1.2), encoded by NZ_CP089331_1_1915 or NZ_CP089331_1_353.
- 2-Oxoglutarate + L-Glutamine + H+ + NADPH -> 2 L-Glutamate + NADP+ in the cytosol. Glutamate synthase (NADPH) (EC 1.4.1.13), encoded by NZ_CP089331_1_2524.
- L-Glutamate + H+ -> 4-Aminobutanoate + CO2 in the cytosol. Glutamate Decarboxylase (EC 4.1.1.15), encoded by NZ_CP089331_1_143.
- L-Glutamate + H2O + NAD+ -> 2-Oxoglutarate + H+ + NADH + Ammonium in the cytosol. Glutamate dehydrogenase  NAD (EC 1.4.1.4), encoded by NZ_CP089331_1_1663.
- L-Glutamate + H2O + NADP+ <-> 2-Oxoglutarate + H+ + NADPH + Ammonium in the cytosol. Glutamate dehydrogenase (NADP) (EC 1.4.1.4), encoded by NZ_CP089331_1_1663.

Subsystem: Glutamate metabolism